267671.5 (emmamglass/PATHGENN): genome-scale metabolic model of Leptospira interrogans serovar Copenhageni str. Fiocruz L1-130
File 267671.5.sbml in the GitHub repository emmamglass/PATHGENN.

The model has 1151 reactions, 1284 metabolites and 994 genes. Metabolites by compartment: cytosol 1247, extracellular 37.
The model file names no subsystems; reactions are grouped by the subsystem or pathway that their identifiers have in BiGG, VMH, KEGG or MetaCyc, so a group may be only a fragment of its pathway.

Subsystems (reactions, genes):
- Reactions with no subsystem: 97, 152
- Purine metabolism: 72, 123
- Pyrimidine metabolism: 63, 36
- Porphyrin and chlorophyll metabolism: 46, 45
- Exchange and demand reactions: 41, 0
- Transport: 35, 0
- Fatty acid biosynthesis: 33, 23
- Cysteine and methionine metabolism: 28, 32
- Glycolysis / Gluconeogenesis: 26, 44
- Fatty acid elongation: 25, 14
- Metabolism of xenobiotics by cytochrome P450: 20, 12
- Arginine and proline metabolism: 20, 26
- Ubiquinone and other terpenoid-quinone biosynthesis: 19, 35
- Glycine, serine and threonine metabolism: 19, 26
- Amino sugar and nucleotide sugar metabolism: 19, 28
- Valine, leucine and isoleucine degradation: 19, 33
- Glycerophospholipid metabolism: 19, 22
- Phenylalanine, tyrosine and tryptophan biosynthesis: 18, 20
- Valine, leucine and isoleucine biosynthesis: 18, 15
- Phenylalanine metabolism: 17, 29
- Alanine, aspartate and glutamate metabolism: 16, 26
- Galactose metabolism: 16, 13
- Lipopolysaccharide biosynthesis: 16, 23
- Fructose and mannose metabolism: 15, 18
- Folate biosynthesis: 15, 13
- Nicotinate and nicotinamide metabolism: 14, 19
- One carbon pool by folate: 14, 12
- Pantothenate and CoA biosynthesis: 14, 18
- Citrate cycle (TCA cycle): 12, 16
- Pentose phosphate pathway: 11, 16
- Lysine biosynthesis: 11, 14
- Riboflavin metabolism: 11, 8
- Tyrosine metabolism: 11, 12
- Histidine metabolism: 11, 14
- Terpenoid backbone biosynthesis: 11, 10
- Vitamin B6 metabolism: 10, 7
- Glutathione metabolism: 9, 12
- Starch and sucrose metabolism: 9, 13
- Fatty Acid Degradation: 9, 31
- Glyoxylate and dicarboxylate metabolism: 9, 16
- Tryptophan metabolism: 9, 12
- Nitrogen metabolism: 9, 12
- Drug metabolism - cytochrome P450: 8, 16
- Thiamine metabolism: 8, 9
- Glycerolipid metabolism: 8, 17
- Methane metabolism: 8, 8
- Pyruvate metabolism: 8, 13
- Streptomycin biosynthesis: 7, 14
- Selenocompound metabolism: 7, 21
- Drug metabolism - other enzymes: 7, 8
- Propanoate metabolism: 7, 6
- Chloroalkane and chloroalkene degradation: 7, 13
- Peptidoglycan biosynthesis: 6, 11
- Biotin metabolism: 6, 6
- Inositol phosphate metabolism: 6, 8
- Ascorbate and aldarate metabolism: 6, 6
- Glucosinolate biosynthesis: 6, 1
- beta-Alanine metabolism: 5, 18
- Chlorocyclohexane and chlorobenzene degradation: 5, 5
- Benzoate degradation: 5, 6
- Steroid biosynthesis: 4, 3
- Geraniol degradation: 4, 6
- Sphingolipid metabolism: 4, 10
- Aminobenzoate degradation: 4, 8
- D-Glutamine and D-glutamate metabolism: 4, 6
- Sulfur metabolism: 4, 4
- Limonene and pinene degradation: 3, 5
- fatty acid beta-oxidation II (peroxisome): 3, 12
- Pentose and glucuronate interconversions: 3, 4
- Steroid degradation: 3, 5
- Lipoic acid metabolism: 3, 2
- Phenylpropanoid biosynthesis: 3, 6
- alpha-Linolenic acid metabolism: 3, 2
- Arachidonic acid metabolism: 2, 2
- dTDP-3-acetamido-alpha-D-fucose biosynthesis: 2, 2
- Biosynthesis of vancomycin group antibiotics: 2, 4
- Polyketide sugar unit biosynthesis: 2, 4
- Taurine and hypotaurine metabolism: 2, 2
- N-Glycan biosynthesis: 2, 5
- molybdenum cofactor biosynthesis: 2, 3
- Synthesis and degradation of ketone bodies: 2, 2
- Aminoacyl-tRNA biosynthesis: 2, 3
- Naphthalene degradation: 2, 7
- Carbon fixation in photosynthetic organisms: 2, 5
- Primary bile acid biosynthesis: 2, 1
- D-Alanine metabolism: 2, 4
- Caprolactam degradation: 2, 3
- Butanoate metabolism: 2, 2
- Biosynthesis of type II polyketide products: 2, 2
- Biosynthesis of 12-, 14- and 16-membered macrolides: 2, 1
- Penicillin and cephalosporin biosynthesis: 2, 2
- Lysine degradation: 1, 2
- unsaturated, even numbered fatty acid beta-oxidation: 1, 3
- superpathway of cytosolic glycolysis (plants), pyruvate dehydrogenase and TCA cycle: 1, 5
- Biosynthesis of unsaturated fatty acids: 1, 15
- pyruvate fermentation to acetate and lactate I: 1, 8
- Retinol metabolism: 1, 6
- Glycosphingolipid biosynthesis - ganglio series: 1, 1
- superpathway of (Kdo)2-lipid A biosynthesis: 1, 2
- Biosynthesis of ansamycins: 1, 4
- cyanate degradation: 1, 1
- Indole alkaloid biosynthesis: 1, 1
- Kdo transfer to lipid IVA III (Chlamydia): 1, 3
- 4-hydroxyphenylacetate degradation: 1, 1
- beta-alanine biosynthesis II: 1, 1
- Cyanoamino acid metabolism: 1, 1
- Xylene degradation: 1, 1
- C5-Branched dibasic acid metabolism: 1, 2
- S-methyl-5'-thioadenosine degradation III: 1, 1
- enterobacterial common antigen biosynthesis: 1, 2
- Steroid hormone biosynthesis: 1, 3
- benzoyl-CoA degradation I (aerobic): 1, 1
- Ethylbenzene degradation: 1, 2
- Styrene degradation: 1, 3
- Toluene degradation: 1, 1
- superpathway of seleno-compound metabolism: 1, 2
- Ether lipid metabolism: 1, 2
- glycerol degradation V: 1, 1
- Novobiocin biosynthesis: 1, 1
- Butirosin and neomycin biosynthesis: 1, 1
- L-proline biosynthesis II (from arginine): 1, 0
- L-leucine degradation I: 1, 0
- aldoxime degradation: 1, 0
- iron reduction and absorption: 1, 0
- superpathway of phospholipid biosynthesis I (bacteria): 1, 0

Biomass reaction Biomass Reaction: 0.4 Protein biosynthesis + 0.15 RNA transcription + 0.05 DNA replication + 0.05 Lipid + 0.2 Cofactor Pool + 20 H2O + 20 ATP => Biomass + 20 ADP + 20 Phosphate